MetaCyc:zeaxanthin biosynthesis in an organism or community that the file does not name
Subsystem of Model Exported from COBRA Toolbox (emilpaulitz/PCM), a genome-scale metabolic model of an organism or community that the file does not name. It holds 4 reactions and 2 genes.

1. beta-carotene,reduced ferredoxin [iron-sulfur] cluster:oxygen 3-oxidoreductase (R07558_EXP_1), EC 1.14.15.24
   O2, oxygen + 2 H+, proton + 2 Reduced ferredoxin + beta-Carotene + 23.7574 prot_G00978 -> H2O, water + 2 Oxidized ferredoxin + beta-Cryptoxanthin  (chloroplast)
   Genes: ATCol_0_4G37060
   KEGG R07558; MetaNetX MNXR111179

2. beta-cryptoxanthin,reduced ferredoxin [iron-sulfur] cluster:oxygen 3-oxidoreductase (R07559_EXP_1), EC 1.14.15.24
   O2, oxygen + 2 H+, proton + 2 Reduced ferredoxin + beta-Cryptoxanthin + 19.6102 prot_G00978 -> H2O, water + 2 Oxidized ferredoxin + Zeaxanthin  (chloroplast)
   Genes: ATCol_0_4G37060
   KEGG R07559; MetaNetX MNXR111180

3. beta-cryptoxanthin,reduced ferredoxin [iron-sulfur] cluster:oxygen 3-oxidoreductase (R07559_EXP_2), EC 1.14.15.24
   O2, oxygen + 2 H+, proton + 2 Reduced ferredoxin + beta-Cryptoxanthin + 0.632145 prot_G01261 -> H2O, water + 2 Oxidized ferredoxin + Zeaxanthin  (chloroplast)
   Genes: ATCol_0_5G50220
   KEGG R07559; MetaNetX MNXR111180

4. beta-carotene,reduced ferredoxin [iron-sulfur] cluster:oxygen 3-oxidoreductase (R07558_EXP_2), EC 1.14.15.24
   O2, oxygen + 2 H+, proton + 2 Reduced ferredoxin + beta-Carotene + 1.03575 prot_G01261 -> H2O, water + 2 Oxidized ferredoxin + beta-Cryptoxanthin  (chloroplast)
   Genes: ATCol_0_5G50220
   KEGG R07558; MetaNetX MNXR111179